Transport in Achromobacter insuavis (part 1 of 3)
Subsystem of unknown_taxon_SEED_model (opencobra/COBRA.papers), a genome-scale metabolic model of Achromobacter insuavis. It holds 144 reactions and 341 genes.
The model file names no subsystems; reactions are grouped by the subsystem or pathway that their identifiers have in BiGG, VMH, KEGG or MetaCyc, so a group may be only a fragment of its pathway.

- H+ [extracellular_0] + Fumarate [extracellular_0] <=> H+ [cytosol_0] + Fumarate [cytosol_0]. Transport of dicarboxylates extracellular (EC 2.A.56.-.-), encoded by Achromobacter_insuavis_AXX_A__.RAST.CDS.77 or Achromobacter_insuavis_AXX_A__.RAST.CDS.4356 or Achromobacter_insuavis_AXX_A__.RAST.CDS.732 or Achromobacter_insuavis_AXX_A__.RAST.CDS.2826 or Achromobacter_insuavis_AXX_A__.RAST.CDS.1332 or Achromobacter_insuavis_AXX_A__.RAST.CDS.5821.
- H+ [extracellular_0] + Nitrite [extracellular_0] <=> H+ [cytosol_0] + Nitrite [cytosol_0]. nitrite transport in via proton symport reversible, encoded by Achromobacter_insuavis_AXX_A__.RAST.CDS.4406 or Achromobacter_insuavis_AXX_A__.RAST.CDS.5893.
- 2 H+ [cytosol_0] + Nitrate [cytosol_0] + Menaquinol 8 [cytosol_0] <=> H2O [cytosol_0] + 2 H+ [extracellular_0] + Nitrite [cytosol_0] + Menaquinone 8 [cytosol_0]. Nitrate reductase (Menaquinol-8), encoded by Achromobacter_insuavis_AXX_A__.RAST.CDS.1069 or Achromobacter_insuavis_AXX_A__.RAST.CDS.1071 or (Achromobacter_insuavis_AXX_A__.RAST.CDS.5333 and Achromobacter_insuavis_AXX_A__.RAST.CDS.5331 and Achromobacter_insuavis_AXX_A__.RAST.CDS.5330 and Achromobacter_insuavis_AXX_A__.RAST.CDS.5332) or Achromobacter_insuavis_AXX_A__.RAST.CDS.4308.
- 2 H+ [cytosol_0] + H2 [cytosol_0] + Ubiquinone-8 [cytosol_0] => 2 H+ [extracellular_0] + Ubiquinol-8 [cytosol_0]. hydrogenase (ubiquinone-8: 2 protons) (EC 1.18.99.1), encoded by unknown genes and (Achromobacter_insuavis_AXX_A__.RAST.CDS.3179 or Achromobacter_insuavis_AXX_A__.RAST.CDS.1739 or Achromobacter_insuavis_AXX_A__.RAST.CDS.1412) and unknown genes.
- Succinate [extracellular_0] + H+ [extracellular_0] <=> Succinate [cytosol_0] + H+ [cytosol_0]. Transport of succinate extracellular (EC 2.A.56.-.-), encoded by Achromobacter_insuavis_AXX_A__.RAST.CDS.1332 or Achromobacter_insuavis_AXX_A__.RAST.CDS.5821 or Achromobacter_insuavis_AXX_A__.RAST.CDS.732 or Achromobacter_insuavis_AXX_A__.RAST.CDS.2826 or Achromobacter_insuavis_AXX_A__.RAST.CDS.77 or Achromobacter_insuavis_AXX_A__.RAST.CDS.4356.
- H2O [cytosol_0] + ATP [cytosol_0] + L-methionine R-oxide [extracellular_0] => ADP [cytosol_0] + Phosphate [cytosol_0] + H+ [cytosol_0] + L-methionine R-oxide [cytosol_0]. L-methionine R-oxide transport via ABC system, encoded by (Achromobacter_insuavis_AXX_A__.RAST.CDS.3001 or Achromobacter_insuavis_AXX_A__.RAST.CDS.2470 or Achromobacter_insuavis_AXX_A__.RAST.CDS.6218) and (Achromobacter_insuavis_AXX_A__.RAST.CDS.1635 or Achromobacter_insuavis_AXX_A__.RAST.CDS.3002 or Achromobacter_insuavis_AXX_A__.RAST.CDS.6220 or Achromobacter_insuavis_AXX_A__.RAST.CDS.2471 or Achromobacter_insuavis_AXX_A__.RAST.CDS.2463 or Achromobacter_insuavis_AXX_A__.RAST.CDS.1761 or Achromobacter_insuavis_AXX_A__.RAST.CDS.4924) and unknown gene.
- H2O [cytosol_0] + ATP [cytosol_0] + Pb [cytosol_0] => ADP [cytosol_0] + Phosphate [cytosol_0] + H+ [cytosol_0] + Pb [extracellular_0]. Lead (Pb+2) ABC transporter, encoded by Achromobacter_insuavis_AXX_A__.RAST.CDS.4795 or Achromobacter_insuavis_AXX_A__.RAST.CDS.4409.
- H2O [cytosol_0] + ATP [cytosol_0] + Xylose [extracellular_0] => ADP [cytosol_0] + Phosphate [cytosol_0] + H+ [cytosol_0] + Xylose [cytosol_0]. D xylose transport via ABC system, encoded by Achromobacter_insuavis_AXX_A__.RAST.CDS.533 and Achromobacter_insuavis_AXX_A__.RAST.CDS.534 and unknown gene.
- H2O [cytosol_0] + ATP [cytosol_0] + L-alanylglycine [extracellular_0] => ADP [cytosol_0] + Phosphate [cytosol_0] + H+ [cytosol_0] + L-alanylglycine [cytosol_0]. oligopeptide transporting ATPase (EC 3.6.3.23, 3.A.1.5.-), encoded by (Achromobacter_insuavis_AXX_A__.RAST.CDS.5162 or Achromobacter_insuavis_AXX_A__.RAST.CDS.5053 or Achromobacter_insuavis_AXX_A__.RAST.CDS.2104 or Achromobacter_insuavis_AXX_A__.RAST.CDS.3286 or Achromobacter_insuavis_AXX_A__.RAST.CDS.440 or Achromobacter_insuavis_AXX_A__.RAST.CDS.4385 or Achromobacter_insuavis_AXX_A__.RAST.CDS.6258) or (Achromobacter_insuavis_AXX_A__.RAST.CDS.4116 or Achromobacter_insuavis_AXX_A__.RAST.CDS.5389 or Achromobacter_insuavis_AXX_A__.RAST.CDS.5164) or (Achromobacter_insuavis_AXX_A__.RAST.CDS.5054 or Achromobacter_insuavis_AXX_A__.RAST.CDS.2548 or Achromobacter_insuavis_AXX_A__.RAST.CDS.2103 or Achromobacter_insuavis_AXX_A__.RAST.CDS.2454 or Achromobacter_insuavis_AXX_A__.RAST.CDS.439 or Achromobacter_insuavis_AXX_A__.RAST.CDS.4384 or Achromobacter_insuavis_AXX_A__.RAST.CDS.3287 or Achromobacter_insuavis_AXX_A__.RAST.CDS.3162) or (Achromobacter_insuavis_AXX_A__.RAST.CDS.2555 or Achromobacter_insuavis_AXX_A__.RAST.CDS.2551 or Achromobacter_insuavis_AXX_A__.RAST.CDS.3401 or Achromobacter_insuavis_AXX_A__.RAST.CDS.6181 or Achromobacter_insuavis_AXX_A__.RAST.CDS.220 or Achromobacter_insuavis_AXX_A__.RAST.CDS.3290 or Achromobacter_insuavis_AXX_A__.RAST.CDS.1362) or (Achromobacter_insuavis_AXX_A__.RAST.CDS.4118 or Achromobacter_insuavis_AXX_A__.RAST.CDS.1143 or Achromobacter_insuavis_AXX_A__.RAST.CDS.3404 or Achromobacter_insuavis_AXX_A__.RAST.CDS.5166 or Achromobacter_insuavis_AXX_A__.RAST.CDS.5391 or Achromobacter_insuavis_AXX_A__.RAST.CDS.2100 or Achromobacter_insuavis_AXX_A__.RAST.CDS.5722 or Achromobacter_insuavis_AXX_A__.RAST.CDS.4377 or Achromobacter_insuavis_AXX_A__.RAST.CDS.441 or Achromobacter_insuavis_AXX_A__.RAST.CDS.6256).
- H2O [cytosol_0] + ATP [cytosol_0] + ala-L-Thr-L [extracellular_0] => ADP [cytosol_0] + Phosphate [cytosol_0] + H+ [cytosol_0] + ala-L-Thr-L [cytosol_0]. Dipeptide transport via ABC system (ala-thr) (EC 3.A.1.5.-), encoded by (Achromobacter_insuavis_AXX_A__.RAST.CDS.4385 or Achromobacter_insuavis_AXX_A__.RAST.CDS.6258 or Achromobacter_insuavis_AXX_A__.RAST.CDS.5162 or Achromobacter_insuavis_AXX_A__.RAST.CDS.5053 or Achromobacter_insuavis_AXX_A__.RAST.CDS.2104 or Achromobacter_insuavis_AXX_A__.RAST.CDS.440 or Achromobacter_insuavis_AXX_A__.RAST.CDS.3286) or (Achromobacter_insuavis_AXX_A__.RAST.CDS.5389 or Achromobacter_insuavis_AXX_A__.RAST.CDS.5164 or Achromobacter_insuavis_AXX_A__.RAST.CDS.4116) or (Achromobacter_insuavis_AXX_A__.RAST.CDS.5054 or Achromobacter_insuavis_AXX_A__.RAST.CDS.2548 or Achromobacter_insuavis_AXX_A__.RAST.CDS.2103 or Achromobacter_insuavis_AXX_A__.RAST.CDS.4384 or Achromobacter_insuavis_AXX_A__.RAST.CDS.3287 or Achromobacter_insuavis_AXX_A__.RAST.CDS.3162 or Achromobacter_insuavis_AXX_A__.RAST.CDS.2454 or Achromobacter_insuavis_AXX_A__.RAST.CDS.439) or (Achromobacter_insuavis_AXX_A__.RAST.CDS.3290 or Achromobacter_insuavis_AXX_A__.RAST.CDS.1362 or Achromobacter_insuavis_AXX_A__.RAST.CDS.6181 or Achromobacter_insuavis_AXX_A__.RAST.CDS.220 or Achromobacter_insuavis_AXX_A__.RAST.CDS.2551 or Achromobacter_insuavis_AXX_A__.RAST.CDS.3401 or Achromobacter_insuavis_AXX_A__.RAST.CDS.2555) or (Achromobacter_insuavis_AXX_A__.RAST.CDS.4118 or Achromobacter_insuavis_AXX_A__.RAST.CDS.441 or Achromobacter_insuavis_AXX_A__.RAST.CDS.6256 or Achromobacter_insuavis_AXX_A__.RAST.CDS.4377 or Achromobacter_insuavis_AXX_A__.RAST.CDS.2100 or Achromobacter_insuavis_AXX_A__.RAST.CDS.5722 or Achromobacter_insuavis_AXX_A__.RAST.CDS.1143 or Achromobacter_insuavis_AXX_A__.RAST.CDS.3404 or Achromobacter_insuavis_AXX_A__.RAST.CDS.5166 or Achromobacter_insuavis_AXX_A__.RAST.CDS.5391).
- PPi [cytosol_0] + H+ [cytosol_0] => PPi [extracellular_0] + H+ [extracellular_0]. phosphate ABC transporter permease protein, encoded by Achromobacter_insuavis_AXX_A__.RAST.CDS.799.
- H2O [cytosol_0] + ATP [cytosol_0] + ala-L-glu-L [extracellular_0] => ADP [cytosol_0] + Phosphate [cytosol_0] + H+ [cytosol_0] + ala-L-glu-L [cytosol_0]. Dipeptide transport via ABC system (ala-glu) (EC 3.A.1.5.-), encoded by (Achromobacter_insuavis_AXX_A__.RAST.CDS.5053 or Achromobacter_insuavis_AXX_A__.RAST.CDS.5162 or Achromobacter_insuavis_AXX_A__.RAST.CDS.3286 or Achromobacter_insuavis_AXX_A__.RAST.CDS.440 or Achromobacter_insuavis_AXX_A__.RAST.CDS.2104 or Achromobacter_insuavis_AXX_A__.RAST.CDS.4385 or Achromobacter_insuavis_AXX_A__.RAST.CDS.6258) or (Achromobacter_insuavis_AXX_A__.RAST.CDS.4116 or Achromobacter_insuavis_AXX_A__.RAST.CDS.5164 or Achromobacter_insuavis_AXX_A__.RAST.CDS.5389) or (Achromobacter_insuavis_AXX_A__.RAST.CDS.439 or Achromobacter_insuavis_AXX_A__.RAST.CDS.2454 or Achromobacter_insuavis_AXX_A__.RAST.CDS.4384 or Achromobacter_insuavis_AXX_A__.RAST.CDS.3287 or Achromobacter_insuavis_AXX_A__.RAST.CDS.3162 or Achromobacter_insuavis_AXX_A__.RAST.CDS.5054 or Achromobacter_insuavis_AXX_A__.RAST.CDS.2103 or Achromobacter_insuavis_AXX_A__.RAST.CDS.2548) or (Achromobacter_insuavis_AXX_A__.RAST.CDS.6181 or Achromobacter_insuavis_AXX_A__.RAST.CDS.220 or Achromobacter_insuavis_AXX_A__.RAST.CDS.3290 or Achromobacter_insuavis_AXX_A__.RAST.CDS.1362 or Achromobacter_insuavis_AXX_A__.RAST.CDS.2555 or Achromobacter_insuavis_AXX_A__.RAST.CDS.2551 or Achromobacter_insuavis_AXX_A__.RAST.CDS.3401) or (Achromobacter_insuavis_AXX_A__.RAST.CDS.6256 or Achromobacter_insuavis_AXX_A__.RAST.CDS.441 or Achromobacter_insuavis_AXX_A__.RAST.CDS.4377 or Achromobacter_insuavis_AXX_A__.RAST.CDS.2100 or Achromobacter_insuavis_AXX_A__.RAST.CDS.5722 or Achromobacter_insuavis_AXX_A__.RAST.CDS.5391 or Achromobacter_insuavis_AXX_A__.RAST.CDS.5166 or Achromobacter_insuavis_AXX_A__.RAST.CDS.3404 or Achromobacter_insuavis_AXX_A__.RAST.CDS.1143 or Achromobacter_insuavis_AXX_A__.RAST.CDS.4118).
- Phosphoenolpyruvate [cytosol_0] + Salicin [extracellular_0] <=> Pyruvate [cytosol_0] + Salicin-6P [cytosol_0]. salicin transport via PEP:Pyr PTS, encoded by unknown genes and Achromobacter_insuavis_AXX_A__.RAST.CDS.4133 and unknown genes.
- Phosphoenolpyruvate [cytosol_0] + GLUM [extracellular_0] <=> Pyruvate [cytosol_0] + D-Glucosamine phosphate [cytosol_0]. D-glucosamine transport via PEP:Pyr PTS, encoded by Achromobacter_insuavis_AXX_A__.RAST.CDS.4133 and unknown gene.
- Phosphoenolpyruvate [cytosol_0] + D-Fructose [extracellular_0] <=> Pyruvate [cytosol_0] + D-fructose-1-phosphate [cytosol_0]. D-fructose transport via PEP:Pyr PTS, encoded by Achromobacter_insuavis_AXX_A__.RAST.CDS.4133 and unknown genes.
- Phosphoenolpyruvate [cytosol_0] + D-Mannitol [extracellular_0] <=> Pyruvate [cytosol_0] + D-mannitol-1-phosphate [cytosol_0]. mannitol transport via PEP:Pyr PTS, encoded by unknown genes and Achromobacter_insuavis_AXX_A__.RAST.CDS.4133 and unknown genes.
- Phosphoenolpyruvate [cytosol_0] + Maltose [extracellular_0] <=> Pyruvate [cytosol_0] + maltose-6-phosphate [cytosol_0]. maltose transport via PEP:Pyr PTS, encoded by Achromobacter_insuavis_AXX_A__.RAST.CDS.4133 and unknown genes.
- Phosphoenolpyruvate [cytosol_0] + Sucrose [extracellular_0] <=> Pyruvate [cytosol_0] + 6-Phosphosucrose [cytosol_0]. sucrose transport via PEP:Pyr PTS, encoded by Achromobacter_insuavis_AXX_A__.RAST.CDS.4133 and unknown genes.
- Phosphoenolpyruvate [cytosol_0] + Dulcose [extracellular_0] <=> Pyruvate [cytosol_0] + Galactitol 1-phosphate [cytosol_0]. Galactitol transport via PEP:Pyr PTS, encoded by unknown genes and Achromobacter_insuavis_AXX_A__.RAST.CDS.4133.
- Phosphoenolpyruvate [cytosol_0] + N-Acetyl-D-glucosamine [extracellular_0] <=> Pyruvate [cytosol_0] + N-Acetyl-D-glucosamine 6-phosphate [cytosol_0]. N-Acetyl-D-glucosamine transport via PEP:Pyr PTS, encoded by unknown genes and Achromobacter_insuavis_AXX_A__.RAST.CDS.4133.
- Phosphoenolpyruvate [cytosol_0] + Ursin [extracellular_0] <=> Pyruvate [cytosol_0] + Arbutin-6P [cytosol_0]. arbutin transport via PEP:Pyr PTS, encoded by unknown genes and Achromobacter_insuavis_AXX_A__.RAST.CDS.4133 and unknown genes.
- Phosphoenolpyruvate [cytosol_0] + Sorbitol [extracellular_0] <=> Pyruvate [cytosol_0] + Sorbitol 6-phosphate [cytosol_0]. D-sorbitol transport via PEP:Pyr PTS, encoded by unknown genes and Achromobacter_insuavis_AXX_A__.RAST.CDS.4133 and unknown gene.
- Phosphoenolpyruvate [cytosol_0] + D-Mannose [extracellular_0] <=> Pyruvate [cytosol_0] + D-mannose-6-phosphate [cytosol_0]. D-mannose transport via PEP:Pyr PTS, encoded by unknown gene and Achromobacter_insuavis_AXX_A__.RAST.CDS.4133 and unknown genes.
- D-Glucose [extracellular_0] + Phosphoenolpyruvate [cytosol_0] <=> Pyruvate [cytosol_0] + D-glucose-6-phosphate [cytosol_0]. D glucose transport via PEP Pyr PTS, encoded by unknown gene and Achromobacter_insuavis_AXX_A__.RAST.CDS.4133 and unknown genes.
- Phosphoenolpyruvate [cytosol_0] + TRHL [extracellular_0] <=> Pyruvate [cytosol_0] + Trehalose 6-phosphate [cytosol_0]. trehalose transport via PEP:Pyr PTS, encoded by unknown gene and Achromobacter_insuavis_AXX_A__.RAST.CDS.4133 and unknown genes.
- Phosphoenolpyruvate [cytosol_0] + CELB [extracellular_0] <=> Pyruvate [cytosol_0] + cellobiose 6-phoshate [cytosol_0]. cellobiose transport via PEP:Pyr PTS, encoded by Achromobacter_insuavis_AXX_A__.RAST.CDS.1019 and unknown gene.
- H2O [cytosol_0] + ATP [cytosol_0] + Cd2+ [cytosol_0] => ADP [cytosol_0] + Phosphate [cytosol_0] + H+ [cytosol_0] + Cd2+ [extracellular_0]. Cadmium translocating P type ATPase (EC 3.6.3.3, 3.6.3.46, 3.A.3.-.-), encoded by Achromobacter_insuavis_AXX_A__.RAST.CDS.4409 or Achromobacter_insuavis_AXX_A__.RAST.CDS.4795.
- H+ [extracellular_0] + K+ [extracellular_0] + Cd2+ [cytosol_0] <=> H+ [cytosol_0] + K+ [cytosol_0] + Cd2+ [extracellular_0]. cadminum transport out via antiport, encoded by Achromobacter_insuavis_AXX_A__.RAST.CDS.1122 or Achromobacter_insuavis_AXX_A__.RAST.CDS.3655.
- H2O [cytosol_0] + ATP [cytosol_0] + Cbl [extracellular_0] => ADP [cytosol_0] + Phosphate [cytosol_0] + H+ [cytosol_0] + Cbl [cytosol_0]. Cob(1)alamin transport via ABC system (EC 3.6.3.33), encoded by Achromobacter_insuavis_AXX_A__.RAST.CDS.142 and Achromobacter_insuavis_AXX_A__.RAST.CDS.2642 and unknown gene and (Achromobacter_insuavis_AXX_A__.RAST.CDS.1507 or Achromobacter_insuavis_AXX_A__.RAST.CDS.4981 or Achromobacter_insuavis_AXX_A__.RAST.CDS.919 or Achromobacter_insuavis_AXX_A__.RAST.CDS.2643).
- H2O [cytosol_0] + ATP [cytosol_0] + Glycerol-3-phosphate [extracellular_0] => ADP [cytosol_0] + Phosphate [cytosol_0] + H+ [cytosol_0] + Glycerol-3-phosphate [cytosol_0]. ATP phosphohydrolase glycerol 3 phosphate importing (EC 3.6.3.20, 7.6.2.j), encoded by (Achromobacter_insuavis_AXX_A__.RAST.CDS.2269 or Achromobacter_insuavis_AXX_A__.RAST.CDS.4721 or Achromobacter_insuavis_AXX_A__.RAST.CDS.4900 or Achromobacter_insuavis_AXX_A__.RAST.CDS.5109 or Achromobacter_insuavis_AXX_A__.RAST.CDS.6291 or Achromobacter_insuavis_AXX_A__.RAST.CDS.4722 or Achromobacter_insuavis_AXX_A__.RAST.CDS.5198 or Achromobacter_insuavis_AXX_A__.RAST.CDS.2667) or (Achromobacter_insuavis_AXX_A__.RAST.CDS.4032 or Achromobacter_insuavis_AXX_A__.RAST.CDS.4903 or Achromobacter_insuavis_AXX_A__.RAST.CDS.2268) or (Achromobacter_insuavis_AXX_A__.RAST.CDS.4724 or Achromobacter_insuavis_AXX_A__.RAST.CDS.4901) or (Achromobacter_insuavis_AXX_A__.RAST.CDS.4902 or Achromobacter_insuavis_AXX_A__.RAST.CDS.4726 or Achromobacter_insuavis_AXX_A__.RAST.CDS.4723).
- H2O [cytosol_0] => H2O [extracellular_0]. H2Ot5, encoded by unknown gene.
- L-Glutamate [extracellular_0] + Na+ [extracellular_0] <=> L-Glutamate [cytosol_0] + Na+ [cytosol_0]. Na plus glutamate symport, encoded by Achromobacter_insuavis_AXX_A__.RAST.CDS.768 or Achromobacter_insuavis_AXX_A__.RAST.CDS.2896.
- L-Glutamate [extracellular_0] + H+ [extracellular_0] <=> L-Glutamate [cytosol_0] + H+ [cytosol_0]. GLUt2, encoded by Achromobacter_insuavis_AXX_A__.RAST.CDS.768.
- Ca2+ [cytosol_0] + H+ [extracellular_0] <=> Ca2+ [extracellular_0] + H+ [cytosol_0]. calcium transport in/out via proton antiporter (EC 2.A.19.-.-), encoded by Achromobacter_insuavis_AXX_A__.RAST.CDS.98.
- NADH [cytosol_0] + NADP [cytosol_0] + 2 H+ [extracellular_0] <=> NAD [cytosol_0] + NADPH [cytosol_0] + 2 H+ [cytosol_0]. NAD(P) transhydrogenase (EC 1.6.1.1), encoded by (Achromobacter_insuavis_AXX_A__.RAST.CDS.3851 or Achromobacter_insuavis_AXX_A__.RAST.CDS.3852) and Achromobacter_insuavis_AXX_A__.RAST.CDS.3850.
- H2O [cytosol_0] + ATP [cytosol_0] + L-Leucine [extracellular_0] => ADP [cytosol_0] + Phosphate [cytosol_0] + H+ [cytosol_0] + L-Leucine [cytosol_0]. nonpolar amino acid transporting ATPase (EC 3.6.3.22), encoded by (Achromobacter_insuavis_AXX_A__.RAST.CDS.2907 or Achromobacter_insuavis_AXX_A__.RAST.CDS.3826 or Achromobacter_insuavis_AXX_A__.RAST.CDS.1616 or Achromobacter_insuavis_AXX_A__.RAST.CDS.2001 or Achromobacter_insuavis_AXX_A__.RAST.CDS.2800 or Achromobacter_insuavis_AXX_A__.RAST.CDS.4911 or Achromobacter_insuavis_AXX_A__.RAST.CDS.174 or Achromobacter_insuavis_AXX_A__.RAST.CDS.1578 or Achromobacter_insuavis_AXX_A__.RAST.CDS.1788 or Achromobacter_insuavis_AXX_A__.RAST.CDS.4912 or Achromobacter_insuavis_AXX_A__.RAST.CDS.2709 or Achromobacter_insuavis_AXX_A__.RAST.CDS.4827 or Achromobacter_insuavis_AXX_A__.RAST.CDS.5904 or Achromobacter_insuavis_AXX_A__.RAST.CDS.1277 or Achromobacter_insuavis_AXX_A__.RAST.CDS.3479 or Achromobacter_insuavis_AXX_A__.RAST.CDS.2586 or Achromobacter_insuavis_AXX_A__.RAST.CDS.3487 or Achromobacter_insuavis_AXX_A__.RAST.CDS.3144 or Achromobacter_insuavis_AXX_A__.RAST.CDS.6070 or Achromobacter_insuavis_AXX_A__.RAST.CDS.1798) or (Achromobacter_insuavis_AXX_A__.RAST.CDS.4823 or Achromobacter_insuavis_AXX_A__.RAST.CDS.1785 or Achromobacter_insuavis_AXX_A__.RAST.CDS.4895 or Achromobacter_insuavis_AXX_A__.RAST.CDS.4907) or (Achromobacter_insuavis_AXX_A__.RAST.CDS.2798 or Achromobacter_insuavis_AXX_A__.RAST.CDS.6072 or Achromobacter_insuavis_AXX_A__.RAST.CDS.1576 or Achromobacter_insuavis_AXX_A__.RAST.CDS.1614 or Achromobacter_insuavis_AXX_A__.RAST.CDS.4909 or Achromobacter_insuavis_AXX_A__.RAST.CDS.3827 or Achromobacter_insuavis_AXX_A__.RAST.CDS.2003 or Achromobacter_insuavis_AXX_A__.RAST.CDS.1796 or Achromobacter_insuavis_AXX_A__.RAST.CDS.1275 or Achromobacter_insuavis_AXX_A__.RAST.CDS.5906 or Achromobacter_insuavis_AXX_A__.RAST.CDS.4825 or Achromobacter_insuavis_AXX_A__.RAST.CDS.3484 or Achromobacter_insuavis_AXX_A__.RAST.CDS.2707 or Achromobacter_insuavis_AXX_A__.RAST.CDS.2584 or Achromobacter_insuavis_AXX_A__.RAST.CDS.2904) or (Achromobacter_insuavis_AXX_A__.RAST.CDS.3488 or Achromobacter_insuavis_AXX_A__.RAST.CDS.3825 or Achromobacter_insuavis_AXX_A__.RAST.CDS.1577 or Achromobacter_insuavis_AXX_A__.RAST.CDS.4910 or Achromobacter_insuavis_AXX_A__.RAST.CDS.1794 or Achromobacter_insuavis_AXX_A__.RAST.CDS.4826 or Achromobacter_insuavis_AXX_A__.RAST.CDS.1615 or Achromobacter_insuavis_AXX_A__.RAST.CDS.6071 or Achromobacter_insuavis_AXX_A__.RAST.CDS.1787 or Achromobacter_insuavis_AXX_A__.RAST.CDS.551 or Achromobacter_insuavis_AXX_A__.RAST.CDS.5908 or Achromobacter_insuavis_AXX_A__.RAST.CDS.2908 or Achromobacter_insuavis_AXX_A__.RAST.CDS.173 or Achromobacter_insuavis_AXX_A__.RAST.CDS.2799) or (Achromobacter_insuavis_AXX_A__.RAST.CDS.4824 or Achromobacter_insuavis_AXX_A__.RAST.CDS.3477 or Achromobacter_insuavis_AXX_A__.RAST.CDS.172 or Achromobacter_insuavis_AXX_A__.RAST.CDS.3146 or Achromobacter_insuavis_AXX_A__.RAST.CDS.3485 or Achromobacter_insuavis_AXX_A__.RAST.CDS.4908 or Achromobacter_insuavis_AXX_A__.RAST.CDS.2706 or Achromobacter_insuavis_AXX_A__.RAST.CDS.2905 or Achromobacter_insuavis_AXX_A__.RAST.CDS.2002 or Achromobacter_insuavis_AXX_A__.RAST.CDS.1795 or Achromobacter_insuavis_AXX_A__.RAST.CDS.1575 or Achromobacter_insuavis_AXX_A__.RAST.CDS.1613 or Achromobacter_insuavis_AXX_A__.RAST.CDS.6073 or Achromobacter_insuavis_AXX_A__.RAST.CDS.5907 or Achromobacter_insuavis_AXX_A__.RAST.CDS.2797 or Achromobacter_insuavis_AXX_A__.RAST.CDS.1274 or Achromobacter_insuavis_AXX_A__.RAST.CDS.2583 or Achromobacter_insuavis_AXX_A__.RAST.CDS.1786) or Achromobacter_insuavis_AXX_A__.RAST.CDS.5905.
- H2O [cytosol_0] + ATP [cytosol_0] + Cys-Gly [extracellular_0] => ADP [cytosol_0] + Phosphate [cytosol_0] + H+ [cytosol_0] + Cys-Gly [cytosol_0]. oligopeptide transporting ATPase (EC 3.6.3.23, 3.A.1.5.-), encoded by (Achromobacter_insuavis_AXX_A__.RAST.CDS.440 or Achromobacter_insuavis_AXX_A__.RAST.CDS.3286 or Achromobacter_insuavis_AXX_A__.RAST.CDS.2104 or Achromobacter_insuavis_AXX_A__.RAST.CDS.5053 or Achromobacter_insuavis_AXX_A__.RAST.CDS.5162 or Achromobacter_insuavis_AXX_A__.RAST.CDS.6258 or Achromobacter_insuavis_AXX_A__.RAST.CDS.4385) or (Achromobacter_insuavis_AXX_A__.RAST.CDS.4116 or Achromobacter_insuavis_AXX_A__.RAST.CDS.5164 or Achromobacter_insuavis_AXX_A__.RAST.CDS.5389) or (Achromobacter_insuavis_AXX_A__.RAST.CDS.2454 or Achromobacter_insuavis_AXX_A__.RAST.CDS.439 or Achromobacter_insuavis_AXX_A__.RAST.CDS.3287 or Achromobacter_insuavis_AXX_A__.RAST.CDS.4384 or Achromobacter_insuavis_AXX_A__.RAST.CDS.3162 or Achromobacter_insuavis_AXX_A__.RAST.CDS.5054 or Achromobacter_insuavis_AXX_A__.RAST.CDS.2103 or Achromobacter_insuavis_AXX_A__.RAST.CDS.2548) or (Achromobacter_insuavis_AXX_A__.RAST.CDS.2555 or Achromobacter_insuavis_AXX_A__.RAST.CDS.3401 or Achromobacter_insuavis_AXX_A__.RAST.CDS.2551 or Achromobacter_insuavis_AXX_A__.RAST.CDS.220 or Achromobacter_insuavis_AXX_A__.RAST.CDS.6181 or Achromobacter_insuavis_AXX_A__.RAST.CDS.1362 or Achromobacter_insuavis_AXX_A__.RAST.CDS.3290) or (Achromobacter_insuavis_AXX_A__.RAST.CDS.4118 or Achromobacter_insuavis_AXX_A__.RAST.CDS.1143 or Achromobacter_insuavis_AXX_A__.RAST.CDS.3404 or Achromobacter_insuavis_AXX_A__.RAST.CDS.5166 or Achromobacter_insuavis_AXX_A__.RAST.CDS.5391 or Achromobacter_insuavis_AXX_A__.RAST.CDS.2100 or Achromobacter_insuavis_AXX_A__.RAST.CDS.5722 or Achromobacter_insuavis_AXX_A__.RAST.CDS.4377 or Achromobacter_insuavis_AXX_A__.RAST.CDS.441 or Achromobacter_insuavis_AXX_A__.RAST.CDS.6256).
- (R)-3-Hydroxybutanoate [extracellular_0] <=> (R)-3-Hydroxybutanoate [cytosol_0]. transport of (r)-3-hydroxybutanoate [extraorganism-cytosol](passive), encoded by Achromobacter_insuavis_AXX_A__.RAST.CDS.4331.
- NH3 [extracellular_0] <=> NH3 [cytosol_0]. Ammonia transport via diffusion, encoded by Achromobacter_insuavis_AXX_A__.RAST.CDS.4134.
- H2O [cytosol_0] + ATP [cytosol_0] + hexanesulfonate [extracellular_0] => ADP [cytosol_0] + Phosphate [cytosol_0] + H+ [cytosol_0] + hexanesulfonate [cytosol_0]. hexanesulfonate transport via ABC system, encoded by (Achromobacter_insuavis_AXX_A__.RAST.CDS.4173 or Achromobacter_insuavis_AXX_A__.RAST.CDS.6208 or Achromobacter_insuavis_AXX_A__.RAST.CDS.2472 or Achromobacter_insuavis_AXX_A__.RAST.CDS.4216 or Achromobacter_insuavis_AXX_A__.RAST.CDS.5183) and (Achromobacter_insuavis_AXX_A__.RAST.CDS.2467 or Achromobacter_insuavis_AXX_A__.RAST.CDS.5182 or Achromobacter_insuavis_AXX_A__.RAST.CDS.4172 or Achromobacter_insuavis_AXX_A__.RAST.CDS.657 or Achromobacter_insuavis_AXX_A__.RAST.CDS.5181) and (Achromobacter_insuavis_AXX_A__.RAST.CDS.2465 or Achromobacter_insuavis_AXX_A__.RAST.CDS.5180).
- H2O [cytosol_0] + ATP [cytosol_0] + Gly-Met [extracellular_0] => ADP [cytosol_0] + Phosphate [cytosol_0] + H+ [cytosol_0] + Gly-Met [cytosol_0]. oligopeptide transporting ATPase (EC 3.6.3.23, 3.A.1.5.-), encoded by (Achromobacter_insuavis_AXX_A__.RAST.CDS.5162 or Achromobacter_insuavis_AXX_A__.RAST.CDS.5053 or Achromobacter_insuavis_AXX_A__.RAST.CDS.2104 or Achromobacter_insuavis_AXX_A__.RAST.CDS.3286 or Achromobacter_insuavis_AXX_A__.RAST.CDS.440 or Achromobacter_insuavis_AXX_A__.RAST.CDS.4385 or Achromobacter_insuavis_AXX_A__.RAST.CDS.6258) or (Achromobacter_insuavis_AXX_A__.RAST.CDS.5389 or Achromobacter_insuavis_AXX_A__.RAST.CDS.5164 or Achromobacter_insuavis_AXX_A__.RAST.CDS.4116) or (Achromobacter_insuavis_AXX_A__.RAST.CDS.5054 or Achromobacter_insuavis_AXX_A__.RAST.CDS.2103 or Achromobacter_insuavis_AXX_A__.RAST.CDS.2548 or Achromobacter_insuavis_AXX_A__.RAST.CDS.4384 or Achromobacter_insuavis_AXX_A__.RAST.CDS.3287 or Achromobacter_insuavis_AXX_A__.RAST.CDS.3162 or Achromobacter_insuavis_AXX_A__.RAST.CDS.2454 or Achromobacter_insuavis_AXX_A__.RAST.CDS.439) or (Achromobacter_insuavis_AXX_A__.RAST.CDS.220 or Achromobacter_insuavis_AXX_A__.RAST.CDS.6181 or Achromobacter_insuavis_AXX_A__.RAST.CDS.3290 or Achromobacter_insuavis_AXX_A__.RAST.CDS.1362 or Achromobacter_insuavis_AXX_A__.RAST.CDS.2555 or Achromobacter_insuavis_AXX_A__.RAST.CDS.3401 or Achromobacter_insuavis_AXX_A__.RAST.CDS.2551) or (Achromobacter_insuavis_AXX_A__.RAST.CDS.4118 or Achromobacter_insuavis_AXX_A__.RAST.CDS.5166 or Achromobacter_insuavis_AXX_A__.RAST.CDS.5391 or Achromobacter_insuavis_AXX_A__.RAST.CDS.1143 or Achromobacter_insuavis_AXX_A__.RAST.CDS.3404 or Achromobacter_insuavis_AXX_A__.RAST.CDS.2100 or Achromobacter_insuavis_AXX_A__.RAST.CDS.5722 or Achromobacter_insuavis_AXX_A__.RAST.CDS.4377 or Achromobacter_insuavis_AXX_A__.RAST.CDS.6256 or Achromobacter_insuavis_AXX_A__.RAST.CDS.441).
- H2O [cytosol_0] + ATP [cytosol_0] + Phosphate [extracellular_0] <=> ADP [cytosol_0] + 2 Phosphate [cytosol_0] + H+ [cytosol_0]. phosphate transporting ATPase (EC 3.6.3.27, 3.A.1.7.-, 7.3.2.1), encoded by Achromobacter_insuavis_AXX_A__.RAST.CDS.627 and Achromobacter_insuavis_AXX_A__.RAST.CDS.628 and Achromobacter_insuavis_AXX_A__.RAST.CDS.626 and Achromobacter_insuavis_AXX_A__.RAST.CDS.625.
- H+ [extracellular_0] + GABA [extracellular_0] <=> H+ [cytosol_0] + GABA [cytosol_0]. Proline specific permease, encoded by Achromobacter_insuavis_AXX_A__.RAST.CDS.112.
- H2O [cytosol_0] + ATP [cytosol_0] + L-Methionine [extracellular_0] => ADP [cytosol_0] + Phosphate [cytosol_0] + L-Methionine [cytosol_0] + H+ [cytosol_0]. nonpolar amino acid transporting ATPase (EC 3.6.3.22), encoded by (Achromobacter_insuavis_AXX_A__.RAST.CDS.6218 or Achromobacter_insuavis_AXX_A__.RAST.CDS.2470 or Achromobacter_insuavis_AXX_A__.RAST.CDS.3001) and unknown gene and (Achromobacter_insuavis_AXX_A__.RAST.CDS.2471 or Achromobacter_insuavis_AXX_A__.RAST.CDS.2463 or Achromobacter_insuavis_AXX_A__.RAST.CDS.3002 or Achromobacter_insuavis_AXX_A__.RAST.CDS.1635 or Achromobacter_insuavis_AXX_A__.RAST.CDS.6220 or Achromobacter_insuavis_AXX_A__.RAST.CDS.1761 or Achromobacter_insuavis_AXX_A__.RAST.CDS.4924).
- 0.5 O2 [cytosol_0] + 2.5 H+ [cytosol_0] + Ubiquinol-8 [cytosol_0] => H2O [cytosol_0] + 2.5 H+ [extracellular_0] + Ubiquinone-8 [cytosol_0]. cytochrome oxidase bo3 (ubiquinol-8: 2.5 protons), encoded by (Achromobacter_insuavis_AXX_A__.RAST.CDS.1045 or Achromobacter_insuavis_AXX_A__.RAST.CDS.964) or (Achromobacter_insuavis_AXX_A__.RAST.CDS.966 or Achromobacter_insuavis_AXX_A__.RAST.CDS.1047) or (Achromobacter_insuavis_AXX_A__.RAST.CDS.967 or Achromobacter_insuavis_AXX_A__.RAST.CDS.1048) or (Achromobacter_insuavis_AXX_A__.RAST.CDS.1046 or Achromobacter_insuavis_AXX_A__.RAST.CDS.965) or ((Achromobacter_insuavis_AXX_A__.RAST.CDS.1413 or Achromobacter_insuavis_AXX_A__.RAST.CDS.1738 or Achromobacter_insuavis_AXX_A__.RAST.CDS.3180) and (Achromobacter_insuavis_AXX_A__.RAST.CDS.3179 or Achromobacter_insuavis_AXX_A__.RAST.CDS.1739 or Achromobacter_insuavis_AXX_A__.RAST.CDS.1412)) or unknown genes and Achromobacter_insuavis_AXX_A__.RAST.CDS.3598 and unknown genes and Achromobacter_insuavis_AXX_A__.RAST.CDS.2311 and unknown gene and Achromobacter_insuavis_AXX_A__.RAST.CDS.2312 and unknown genes and Achromobacter_insuavis_AXX_A__.RAST.CDS.1735 and unknown gene and Achromobacter_insuavis_AXX_A__.RAST.CDS.1736 and unknown genes.
- H+ [extracellular_0] + Palmitate [extracellular_0] <=> H+ [cytosol_0] + Palmitate [cytosol_0]. Hexadecanoate transport via proton symport, encoded by Achromobacter_insuavis_AXX_A__.RAST.CDS.258.
- H2O [cytosol_0] + ATP [cytosol_0] + ala-L-asp-L [extracellular_0] => ADP [cytosol_0] + Phosphate [cytosol_0] + H+ [cytosol_0] + ala-L-asp-L [cytosol_0]. oligopeptide transporting ATPase (EC 3.6.3.23, 3.A.1.5.-), encoded by (Achromobacter_insuavis_AXX_A__.RAST.CDS.2104 or Achromobacter_insuavis_AXX_A__.RAST.CDS.440 or Achromobacter_insuavis_AXX_A__.RAST.CDS.3286 or Achromobacter_insuavis_AXX_A__.RAST.CDS.5162 or Achromobacter_insuavis_AXX_A__.RAST.CDS.5053 or Achromobacter_insuavis_AXX_A__.RAST.CDS.6258 or Achromobacter_insuavis_AXX_A__.RAST.CDS.4385) or (Achromobacter_insuavis_AXX_A__.RAST.CDS.5389 or Achromobacter_insuavis_AXX_A__.RAST.CDS.5164 or Achromobacter_insuavis_AXX_A__.RAST.CDS.4116) or (Achromobacter_insuavis_AXX_A__.RAST.CDS.3162 or Achromobacter_insuavis_AXX_A__.RAST.CDS.3287 or Achromobacter_insuavis_AXX_A__.RAST.CDS.4384 or Achromobacter_insuavis_AXX_A__.RAST.CDS.439 or Achromobacter_insuavis_AXX_A__.RAST.CDS.2454 or Achromobacter_insuavis_AXX_A__.RAST.CDS.2103 or Achromobacter_insuavis_AXX_A__.RAST.CDS.2548 or Achromobacter_insuavis_AXX_A__.RAST.CDS.5054) or (Achromobacter_insuavis_AXX_A__.RAST.CDS.6181 or Achromobacter_insuavis_AXX_A__.RAST.CDS.220 or Achromobacter_insuavis_AXX_A__.RAST.CDS.3290 or Achromobacter_insuavis_AXX_A__.RAST.CDS.1362 or Achromobacter_insuavis_AXX_A__.RAST.CDS.2555 or Achromobacter_insuavis_AXX_A__.RAST.CDS.2551 or Achromobacter_insuavis_AXX_A__.RAST.CDS.3401) or (Achromobacter_insuavis_AXX_A__.RAST.CDS.4377 or Achromobacter_insuavis_AXX_A__.RAST.CDS.6256 or Achromobacter_insuavis_AXX_A__.RAST.CDS.441 or Achromobacter_insuavis_AXX_A__.RAST.CDS.5391 or Achromobacter_insuavis_AXX_A__.RAST.CDS.5166 or Achromobacter_insuavis_AXX_A__.RAST.CDS.3404 or Achromobacter_insuavis_AXX_A__.RAST.CDS.1143 or Achromobacter_insuavis_AXX_A__.RAST.CDS.5722 or Achromobacter_insuavis_AXX_A__.RAST.CDS.2100 or Achromobacter_insuavis_AXX_A__.RAST.CDS.4118).
- H2O [cytosol_0] + ATP [cytosol_0] + ethanesulfonate [extracellular_0] => ADP [cytosol_0] + Phosphate [cytosol_0] + H+ [cytosol_0] + ethanesulfonate [cytosol_0]. ethanesulfonate transport via ABC system, encoded by (Achromobacter_insuavis_AXX_A__.RAST.CDS.4173 or Achromobacter_insuavis_AXX_A__.RAST.CDS.2472 or Achromobacter_insuavis_AXX_A__.RAST.CDS.6208 or Achromobacter_insuavis_AXX_A__.RAST.CDS.5183 or Achromobacter_insuavis_AXX_A__.RAST.CDS.4216) and (Achromobacter_insuavis_AXX_A__.RAST.CDS.5182 or Achromobacter_insuavis_AXX_A__.RAST.CDS.2467 or Achromobacter_insuavis_AXX_A__.RAST.CDS.5181 or Achromobacter_insuavis_AXX_A__.RAST.CDS.657 or Achromobacter_insuavis_AXX_A__.RAST.CDS.4172) and (Achromobacter_insuavis_AXX_A__.RAST.CDS.2465 or Achromobacter_insuavis_AXX_A__.RAST.CDS.5180).
- H2O [cytosol_0] + ATP [cytosol_0] + Taurine [extracellular_0] => ADP [cytosol_0] + Phosphate [cytosol_0] + H+ [cytosol_0] + Taurine [cytosol_0]. ATP phosphohydrolase taurine importing (EC 3.6.3.36, 3.A.1.17.-), encoded by ((Achromobacter_insuavis_AXX_A__.RAST.CDS.2465 or Achromobacter_insuavis_AXX_A__.RAST.CDS.5180) and (Achromobacter_insuavis_AXX_A__.RAST.CDS.2467 or Achromobacter_insuavis_AXX_A__.RAST.CDS.5182 or Achromobacter_insuavis_AXX_A__.RAST.CDS.657 or Achromobacter_insuavis_AXX_A__.RAST.CDS.4172 or Achromobacter_insuavis_AXX_A__.RAST.CDS.5181) and (Achromobacter_insuavis_AXX_A__.RAST.CDS.4173 or Achromobacter_insuavis_AXX_A__.RAST.CDS.4216 or Achromobacter_insuavis_AXX_A__.RAST.CDS.5183 or Achromobacter_insuavis_AXX_A__.RAST.CDS.6208 or Achromobacter_insuavis_AXX_A__.RAST.CDS.2472)) or Achromobacter_insuavis_AXX_A__.RAST.CDS.4171 or Achromobacter_insuavis_AXX_A__.RAST.CDS.5379 or Achromobacter_insuavis_AXX_A__.RAST.CDS.5378 or Achromobacter_insuavis_AXX_A__.RAST.CDS.5380.